One subsystem of AGORA2 Escherichia coli P0305260 8, a genome-scale metabolic model of Escherichia coli P0305260 8, version 2.01: 18 reactions and 8 genes.

1. Hydrolysis of L-alanyl-L-aspartate, EC 3.4.11.23
   L-alanyl-L-aspartate + Water <-> L-alanine + L-aspartate  (cytosol)
   Genes: ECP03052608_RS20825 or ECP03052608_RS00705 or ECP03052608_RS09825 or ECP03052608_RS16600 or ECP03052608_RS20160 or ECP03052608_RS17185 or ECP03052608_RS09145 or (ECP03052608_RS06945 or ECP03052608_RS17185)

2. Hydrolysis of L-alanyl-L-glutamine, EC 3.4.11.23
   L-alanyl-L-glutamine + Water <-> L-alanine + L-glutamine  (cytosol)
   Genes: ECP03052608_RS20825 or ECP03052608_RS00705 or ECP03052608_RS09825 or ECP03052608_RS16600 or ECP03052608_RS20160 or ECP03052608_RS17185 or ECP03052608_RS09145 or (ECP03052608_RS17185 or ECP03052608_RS06945)

3. Hydrolysis of L-alanyl-L-glutamate, EC 3.4.11.23
   L-alanyl-L-glutamate + Water <-> L-alanine + L-glutamate  (cytosol)
   Genes: ECP03052608_RS20825 or ECP03052608_RS00705 or ECP03052608_RS09825 or ECP03052608_RS16600 or ECP03052608_RS20160 or ECP03052608_RS17185 or ECP03052608_RS09145 or (ECP03052608_RS06945 or ECP03052608_RS17185)

4. Hydrolysis of L-alanylglycine, EC 3.4.11.23
   L-alanylglycine + Water <-> L-alanine + Glycine  (cytosol)
   Genes: ECP03052608_RS20825 or ECP03052608_RS00705 or ECP03052608_RS09825 or ECP03052608_RS16600 or ECP03052608_RS20160 or ECP03052608_RS17185 or ECP03052608_RS09145 or (ECP03052608_RS06945 or ECP03052608_RS17185)

5. Hydrolysis of L-alanyl-L-histidine, EC 3.4.11.23
   L-alanyl-L-histidine + Water <-> L-alanine + L-histidine  (cytosol)
   Genes: ECP03052608_RS20825 or ECP03052608_RS00705 or ECP03052608_RS09825 or ECP03052608_RS16600 or ECP03052608_RS20160 or ECP03052608_RS17185 or ECP03052608_RS09145 or (ECP03052608_RS06945 or ECP03052608_RS17185)

6. Hydrolysis of L-alanyl-L-leucine, EC 3.4.11.23
   L-alanyl-L-leucine + Water <-> L-alanine + L-leucine  (cytosol)
   Genes: ECP03052608_RS20825 or ECP03052608_RS00705 or ECP03052608_RS09825 or ECP03052608_RS16600 or ECP03052608_RS20160 or ECP03052608_RS17185 or ECP03052608_RS09145 or (ECP03052608_RS17185 or ECP03052608_RS06945)

7. Hydrolysis of L-alanyl-L-threonine, EC 3.4.11.23
   L-alanyl-L-threonine + Water <-> L-alanine + L-threonine  (cytosol)
   Genes: ECP03052608_RS20825 or ECP03052608_RS00705 or ECP03052608_RS09825 or ECP03052608_RS16600 or ECP03052608_RS20160 or ECP03052608_RS17185 or ECP03052608_RS09145 or (ECP03052608_RS17185 or ECP03052608_RS06945)

8. Hydrolysis of L-methionyl-L-alanine, EC 3.4.11.23
   Water + L-methionyl-L-alanine <-> L-alanine + L-methionine  (cytosol)
   Genes: ECP03052608_RS20825 or ECP03052608_RS00705 or ECP03052608_RS09825 or ECP03052608_RS16600 or ECP03052608_RS20160 or ECP03052608_RS17185 or ECP03052608_RS09145 or (ECP03052608_RS17185 or ECP03052608_RS06945)

9. Hydrolysis of Glycyl-L-methionine, EC 3.4.11.23
   Glycyl-L-methionine + Water <-> Glycine + L-methionine  (cytosol)
   Genes: ECP03052608_RS20825 or ECP03052608_RS00705 or ECP03052608_RS09825 or ECP03052608_RS16600 or ECP03052608_RS20160 or ECP03052608_RS17185 or ECP03052608_RS09145 or (ECP03052608_RS17185 or ECP03052608_RS06945)

10. Hydrolysis of Glycyl-L-asparagine, EC 3.4.11.23
   Glycyl-L-asparagine + Water <-> L-asparagine + Glycine  (cytosol)
   Genes: ECP03052608_RS20825 or ECP03052608_RS00705 or ECP03052608_RS09825 or ECP03052608_RS16600 or ECP03052608_RS20160 or ECP03052608_RS17185 or ECP03052608_RS09145 or (ECP03052608_RS06945 or ECP03052608_RS17185)

11. Hydrolysis of Glycyl-L-aspartate, EC 3.4.11.23
   Glycyl-L-aspartate + Water <-> L-aspartate + Glycine  (cytosol)
   Genes: ECP03052608_RS20825 or ECP03052608_RS00705 or ECP03052608_RS09825 or ECP03052608_RS16600 or ECP03052608_RS20160 or ECP03052608_RS17185 or ECP03052608_RS09145 or (ECP03052608_RS17185 or ECP03052608_RS06945)

12. Hydrolysis of Glycyl-L-glutamine, EC 3.4.11.23
   Glycyl-L-glutamine + Water <-> L-glutamine + Glycine  (cytosol)
   Genes: ECP03052608_RS20825 or ECP03052608_RS00705 or ECP03052608_RS09825 or ECP03052608_RS16600 or ECP03052608_RS20160 or ECP03052608_RS17185 or ECP03052608_RS09145 or (ECP03052608_RS06945 or ECP03052608_RS17185)

13. Hydrolysis of Glycyl-L-glutamate, EC 3.4.11.23
   Glycyl-L-glutamate + Water <-> L-glutamate + Glycine  (cytosol)
   Genes: ECP03052608_RS20825 or ECP03052608_RS00705 or ECP03052608_RS09825 or ECP03052608_RS16600 or ECP03052608_RS20160 or ECP03052608_RS17185 or ECP03052608_RS09145 or (ECP03052608_RS17185 or ECP03052608_RS06945)

14. Hydrolysis of Glycylleucine, EC 3.4.11.2
   Glycylleucine + Water <-> Glycine + L-leucine  (cytosol)
   Genes: ECP03052608_RS20825 or ECP03052608_RS00705 or ECP03052608_RS09825 or ECP03052608_RS16600 or ECP03052608_RS20160 or ECP03052608_RS17185 or ECP03052608_RS09145 or (ECP03052608_RS17185 or ECP03052608_RS06945)

15. Hydrolysis of Glycylphenylalanine, EC 3.4.11.2
   Glycylphenylalanine + Water <-> Glycine + L-phenylalanine  (cytosol)
   Genes: ECP03052608_RS20825 or ECP03052608_RS00705 or ECP03052608_RS09825 or ECP03052608_RS16600 or ECP03052608_RS20160 or ECP03052608_RS17185 or ECP03052608_RS09145 or (ECP03052608_RS06945 or ECP03052608_RS17185)

16. Hydrolysis of Prolylglycine, EC 3.4.13.18
   Glycylproline + Water <-> Glycine + L-proline  (cytosol)
   Genes: ECP03052608_RS20825 or ECP03052608_RS00705 or ECP03052608_RS09825 or ECP03052608_RS16600 or ECP03052608_RS20160 or ECP03052608_RS17185 or ECP03052608_RS09145 or (ECP03052608_RS06945 or ECP03052608_RS17185)

17. Hydrolysis of Glycyl-L-tyrosine, EC 3.4.11.23
   Glycyl-L-tyrosine + Water <-> Glycine + L-tyrosine  (cytosol)
   Genes: ECP03052608_RS20825 or ECP03052608_RS00705 or ECP03052608_RS09825 or ECP03052608_RS16600 or ECP03052608_RS20160 or ECP03052608_RS17185 or ECP03052608_RS09145 or (ECP03052608_RS06945 or ECP03052608_RS17185)

18. Gly-Cys aminopeptidase
   Gly-Cys + Water -> L-cysteine + Glycine  (cytosol)
   Genes: ECP03052608_RS20825 or ECP03052608_RS00705 or ECP03052608_RS09825 or ECP03052608_RS16600 or ECP03052608_RS20160 or ECP03052608_RS17185 or ECP03052608_RS09145 or (ECP03052608_RS17185 or ECP03052608_RS06945)

Subsystem: Peptide metabolism